1134687.230 (emmamglass/ProbioticsAndWomensHealth): Biosynthesis of unsaturated fatty acids
Organism: Klebsiella michiganensis
3 reactions and 20 genes.
The model file names no subsystems; reactions are grouped by the subsystem or pathway that their identifiers have in BiGG, VMH, KEGG or MetaCyc, so a group may be only a fragment of its pathway.
The model names genes by KEGG entries, such as kok:KONIH1_20865. These are probably homologs, not this organism's own genes.

- (6Z,9Z,12Z,15Z,18Z,21Z)-3-Hydroxytetracosahexa-6,9,12,15,18,21- enoyl-CoA <=> (2E,6Z,9Z,12Z,15Z,18Z,21Z)-Tetracosahepta-2,6,9,12,15,18,21-enoyl- CoA + H2O in the cytosol. rxn07725 (EC 4.2.1.-), encoded by kok:KONIH1_20865 or kok:KONIH1_01305.
- (6Z,9Z,12Z,15Z,18Z)-3-Hydroxytetracosapenta-6,9,12,15,18-enoyl-CoA <=> (2E,6Z,9Z,12Z,15Z,18Z)-Tetracosahexa-2,6,9,12,15,18-enoyl-CoA + H2O in the cytosol. rxn07741 (EC 4.2.1.-), encoded by kok:KONIH1_20865 or kok:KONIH1_01305.
- 3-Oxostearoyl-CoA + NADPH + H+ <=> 3-Hydroxystearoyl-CoA + NADP in the cytosol. rxn07573 (EC 1.1.1.-), encoded by kom:HR38_15825 or koc:AB185_13040 or gal:A0U94_00240 or erf:FIU90_09085 or cohn:KCTCHS21_61360 or dwd:DSCW_59070 or raq:Rahaq2_1980 or mphl:MPHLCCUG_04234 or plw:D5F53_31075 or kox:KOX_20990 or kox:KOX_05035 or aft:BBF96_04680 or sgn:SGRA_2894 or sof:NCTC11214_00598 or koe:A225_4873 or koe:A225_2128 or fll:EI427_03530 or talb:FTW19_20795.

Genes: kok:KONIH1_20865, kok:KONIH1_01305, kom:HR38_15825, koc:AB185_13040, gal:A0U94_00240, erf:FIU90_09085, cohn:KCTCHS21_61360, dwd:DSCW_59070, raq:Rahaq2_1980, mphl:MPHLCCUG_04234, plw:D5F53_31075, kox:KOX_20990, kox:KOX_05035, aft:BBF96_04680, sgn:SGRA_2894, sof:NCTC11214_00598, koe:A225_4873, koe:A225_2128, fll:EI427_03530, talb:FTW19_20795